Organism: Rattus norvegicus
Category: Metabolite Pathway / Metabolic
Propagated by homology from SMP0022773

Reactions and transport:
1. NADH + Dihydroxyacetone phosphate + Hydrogen Ion => NAD + Glycerol 3-phosphate; enzyme: Glycerol-3-phosphate dehydrogenase [NAD(+)], cytoplasmic (Gpd1l)
2. Gondoyl-CoA + Glycerol 3-phosphate => Coenzyme A + LPA(20:1(11Z)/0:0); enzyme: Glycerol-3-phosphate acyltransferase 2, mitochondrial (Gpat2)
3. Transport: LPA(20:1(11Z)/0:0) [Mitochondrial Outer Membrane] => LPA(20:1(11Z)/0:0) [Endoplasmic Reticulum Membrane]
4. LPA(20:1(11Z)/0:0) + Erucoyl-CoA => Coenzyme A + PA(20:1(11Z)/22:1(13Z)); enzyme: 1-acylglycerol-3-phosphate O-acyltransferase 1
5. Water + PA(20:1(11Z)/22:1(13Z)) => DG(20:1(11Z)/22:1(13Z)/0:0) + Phosphate; enzyme: Lipin 2
6. DG(20:1(11Z)/22:1(13Z)/0:0) + Erucoyl-CoA => Coenzyme A + TG(20:1(11Z)/22:1(13Z)/22:1(13Z)); enzyme: Diacylglycerol O-acyltransferase (Dgat1)

Linked pathways:
Glycolysis via Dihydroxyacetone phosphate

Proteins:
Glycerol-3-phosphate dehydrogenase [NAD(+)] (Gpd1l, D3ZAP9); Glycerol-3-phosphate acyltransferase 2, mitochondrial (Gpat2, D3ZI76); 1-acylglycerol-3-phosphate O-acyltransferase 1; Lipin 2; Diacylglycerol O-acyltransferase 1 (Dgat1, Q9ERM3)

Metabolites:
Coenzyme A; DG(20:1(11Z)/22:1(13Z)/0:0); Dihydroxyacetone phosphate; Erucoyl-CoA; Glycerol 3-phosphate; Gondoyl-CoA; Hydrogen Ion; LPA(20:1(11Z)/0:0); NAD; NADH; PA(20:1(11Z)/22:1(13Z)); Phosphate; TG(20:1(11Z)/22:1(13Z)/22:1(13Z)); Water

Summary:
A triglyceride (TG, triacylglycerol, TAG, or triacylglyceride) is an ester derived from glycerol and three fatty acids. Triglycerides are the main constituents of body fat in humans and other animals, as well as vegetable fat. They are also present in the blood to enable the bidirectional transference of adipose fat and blood glucose from the liver, and are a major component of human skin oils (Wikipedia). De novo biosynthesis of triglycerides is also known as the phosphatidic acid pathway, and it is mainly associated with the liver and adipose tissue. All membrane-localized enzymes are coloured dark green in the image. First, dihydroxyacetone phosphate (or glycerone phosphate) from glycolysis is used by the cytosolic enzyme glycerol-3-phosphate dehydrogenase [NAD(+)] to synthesize sn-glycerol 3-phosphate. Second, the mitochondrial outer membrane enzyme glycerol-3-phosphate acyltransferase esterifies an acyl-group to the sn-1 position of sn-glycerol 3-phosphate to form 1-acyl-sn-glycerol 3-phosphate (lysophosphatidic acid or LPA). The next three steps are localized to the endoplasmic reticulum membrane. The enzyme 1-acyl-sn-glycerol-3-phosphate acyltransferase converts LPA into phosphatidic acid (1,2-diacyl-sn-glycerol 3-phosphate) by esterifying an acyl-group to the sn-2 position of the glycerol backbone. Next, magnesium-dependent phosphatidate phosphatase catalyzes the conversion of phosphatidic acid into diacylglycerol. Last, the enzyme diacylglycerol O-acyltransferase synthesizes triacylglycerol from diacylglycerol and a fatty acyl-CoA.

References:
PMID 15057822, PMID 22673903

Pathway: De Novo Triacylglycerol Biosynthesis TG(20:1(11Z)/22:1(13Z)/22:1(13Z)) (SMP0091709, PW092730)